PlantCoreMetabolism v1.3.0 (cropsinsilico/tissue-specific-FBA-models): isoleucinedegradationI
Organism: Zea mays
5 reactions and 4 genes.

reaction | equation | compartment | EC | gene rule | PMID
BRANCHED_CHAINAMINOTRANSFERILEU_RXN_p: BRANCHED-CHAINAMINOTRANSFERILEU-RXN:Branched-chain amino acid aminotransferase | L-Isoleucine + 2-KETOGLUTARATE <-> L-Glutamate + 2-KETO-3-METHYL-VALERATE | plastid | 2.6.1.42 | Zm00001d045803 or Zm00001d029231 | -
BRANCHED_CHAINAMINOTRANSFERILEU_RXN_m: BRANCHED-CHAINAMINOTRANSFERILEU-RXN:Branched-chain amino acid aminotransferase | 2-KETOGLUTARATE + L-Isoleucine <-> L-Glutamate + 2-KETO-3-METHYL-VALERATE | mitochondrion | 2.6.1.42 | Zm00001d045803 or Zm00001d029231 | -
2KETO_3METHYLVALERATE_RXN_m: 2KETO-3METHYLVALERATE-RXN:NIL | CO-A + 2-KETO-3-METHYL-VALERATE + NAD -> NADH + CARBON-DIOXIDE + 2-METHYL-BUTYRYL-COA | mitochondrion | - | Zm00001d023694 or Zm00001d040670 | -
TIGLYLCOA_HYDROXY_RXN_m: TIGLYLCOA-HYDROXY-RXN:Enoyl-CoA hydratase | CPD-1083 + H2O -> 2-METHYL-3-HYDROXY-BUTYRYL-COA | mitochondrion | 4.2.1.17 | - | -
METHYLACETOACETYLCOATHIOL_RXN_m: METHYLACETOACETYLCOATHIOL-RXN:Acetyl-CoA C-acyltransferase | CO-A + 2-METHYL-ACETO-ACETYL-COA -> ACETYL-COA + PROPIONYL-COA | mitochondrion | 2.3.1.9 | - | -

Genes: Zm00001d023694, Zm00001d040670, Zm00001d045803, Zm00001d029231